# Citrate cycle (TCA cycle) - Streptomyces sp. HU2014
KEGG pathway sthu00020
Organism: Streptomyces sp. HU2014 (Prokaryotes > Bacteria > Actinomycetota > Streptomyces)
Derived from the reference map by orthology, which does not show that the pathway is active here.
Only part of this genome's gene assignments is listed here.
Class: Metabolism > Carbohydrate metabolism

Citrate cycle, second carbon oxidation, 2-oxoglutarate => oxaloacetate (module M00011, complete in this genome)
Step 1: 2-Oxoglutarate + Enzyme N6-(lipoyl)lysine => [Dihydrolipoyllysine-residue succinyltransferase] S-succinyldihydrolipoyllysine. 2-Oxoglutarate + Thiamin diphosphate <=> 3-Carboxy-1-hydroxypropyl-ThPP + CO2 (R00621, EC 1.2.4.2). Catalysed by multifunctional 2-oxoglutarate metabolism enzyme: M1P56_28085. Then: 3-Carboxy-1-hydroxypropyl-ThPP + Enzyme N6-(lipoyl)lysine <=> [Dihydrolipoyllysine-residue succinyltransferase] S-succinyldihydrolipoyllysine + Thiamin diphosphate (R03316, EC 1.2.4.2). Catalysed by multifunctional 2-oxoglutarate metabolism enzyme: M1P56_28085. Alternatively: 2-Oxoglutarate + Enzyme N6-(lipoyl)lysine <=> [Dihydrolipoyllysine-residue succinyltransferase] S-succinyldihydrolipoyllysine + CO2 (R01700, EC 1.2.4.2). Catalysed by multifunctional 2-oxoglutarate metabolism enzyme: M1P56_28085.
Step 2: [Dihydrolipoyllysine-residue succinyltransferase] S-succinyldihydrolipoyllysine <=> Succinyl-CoA + Enzyme N6-(dihydrolipoyl)lysine. Succinyl-CoA + Enzyme N6-(dihydrolipoyl)lysine <=> CoA + [Dihydrolipoyllysine-residue succinyltransferase] S-succinyldihydrolipoyllysine (R02570, EC 2.3.1.61). Catalysed by multifunctional 2-oxoglutarate metabolism enzyme: M1P56_28085.
Step 3: Enzyme N6-(dihydrolipoyl)lysine <=> Enzyme N6-(lipoyl)lysine. Enzyme N6-(dihydrolipoyl)lysine + NAD+ <=> Enzyme N6-(lipoyl)lysine + NADH + H+ (R07618, EC 1.8.1.4). Catalysed by dihydrolipoyl dehydrogenase: lpdA (M1P56_06295), lpdA (M1P56_24225).
- Alternative to steps 1-2: 2-Oxoglutarate <=> Succinyl-CoA. 2 Reduced ferredoxin + Succinyl-CoA + CO2 + 2 H+ <=> 2 Oxidized ferredoxin + 2-Oxoglutarate + CoA (R01197, EC 1.2.7.11, 1.2.7.3). Catalysed by 2-oxoglutarate/2-oxoacid ferredoxin oxidoreductase subunit alpha: M1P56_00915.
Step 4: Succinyl-CoA <=> Succinate. ATP + Succinate + CoA <=> ADP + Orthophosphate + Succinyl-CoA (R00405, EC 6.2.1.5). Catalysed by succinyl-CoA synthetase alpha subunit: sucD (M1P56_30280); succinyl-CoA synthetase beta subunit: sucC (M1P56_30285).
Step 5: Succinate <=> Fumarate. Quinone + Succinate <=> Hydroquinone + Fumarate (R02164, EC 1.3.5.1). Catalysed by succinate dehydrogenase flavoprotein subunit: sdhA (M1P56_30105).
Step 6: Fumarate <=> (S)-Malate. Reaction R01082.
Step 7: (S)-Malate => Oxaloacetate. Reaction R00342 or R00361.

Citrate cycle, first carbon oxidation, oxaloacetate => 2-oxoglutarate (module M00010, complete in this genome)
Step 1: Oxaloacetate + Acetyl-CoA <=> Citrate. Citrate + CoA <=> Acetyl-CoA + H2O + Oxaloacetate (R00351, EC 2.3.3.1). Catalysed by citrate synthase: M1P56_04055.
Step 2: Citrate <=> Isocitrate. Citrate <=> cis-Aconitate + H2O (R01325, EC 4.2.1.3). Catalysed by aconitate hydratase A / 2-methylisocitrate dehydratase: acnA (M1P56_24550). Then: Isocitrate <=> cis-Aconitate + H2O (R01900, EC 4.2.1.3). Catalysed by aconitate hydratase A / 2-methylisocitrate dehydratase: acnA. Alternatively: Citrate <=> Isocitrate (R01324, EC 4.2.1.3). Catalysed by aconitate hydratase A / 2-methylisocitrate dehydratase: acnA.
Step 3: Isocitrate => 2-Oxoglutarate. Isocitrate + NADP+ <=> Oxalosuccinate + NADPH + H+ (R01899, EC 1.1.1.42). Catalysed by isocitrate dehydrogenase: M1P56_30240. Then: Oxalosuccinate <=> 2-Oxoglutarate + CO2 (R00268, EC 1.1.1.42). Catalysed by isocitrate dehydrogenase: M1P56_30240. Alternatively: Isocitrate + NADP+ <=> 2-Oxoglutarate + CO2 + NADPH + H+ (R00267, EC 1.1.1.42). Catalysed by isocitrate dehydrogenase: M1P56_30240.

Pyruvate oxidation, pyruvate => acetyl-CoA (module M00307, complete in this genome)
Step 1: Pyruvate + Thiamin diphosphate => 2-(alpha-Hydroxyethyl)thiamine diphosphate. Pyruvate + Thiamin diphosphate <=> 2-(alpha-Hydroxyethyl)thiamine diphosphate + CO2 (R00014, EC 1.2.4.1). Catalysed by pyruvate dehydrogenase E1 component: aceE (M1P56_05505), aceE (M1P56_20245).
Step 2: 2-(alpha-Hydroxyethyl)thiamine diphosphate + Enzyme N6-(lipoyl)lysine <=> [Dihydrolipoyllysine-residue acetyltransferase] S-acetyldihydrolipoyllysine + Thiamin diphosphate (R03270, EC 1.2.4.1). Catalysed by pyruvate dehydrogenase E1 component: aceE.
Step 3: [Dihydrolipoyllysine-residue acetyltransferase] S-acetyldihydrolipoyllysine <=> Acetyl-CoA + Enzyme N6-(dihydrolipoyl)lysine. Acetyl-CoA + Enzyme N6-(dihydrolipoyl)lysine <=> CoA + [Dihydrolipoyllysine-residue acetyltransferase] S-acetyldihydrolipoyllysine (R02569, EC 2.3.1.12). Catalysed by pyruvate dehydrogenase E2 component (dihydrolipoyllysine-residue acetyltransferase): sucB (M1P56_06290).
- Alternative to steps 1-3: Pyruvate => Acetyl-CoA. Pyruvate + CoA + NAD+ <=> Acetyl-CoA + CO2 + NADH + H+ (R00209, EC 1.2.1.104). Catalysed by pyruvate dehydrogenase E1 component: aceE; dihydrolipoyl dehydrogenase: lpdA; pyruvate dehydrogenase E2 component (dihydrolipoyllysine-residue acetyltransferase): sucB. Alternatively: 2 Reduced ferredoxin + Acetyl-CoA + CO2 + 2 H+ <=> 2 Oxidized ferredoxin + Pyruvate + CoA (R01196, EC 1.2.7.11). Catalysed by 2-oxoglutarate/2-oxoacid ferredoxin oxidoreductase subunit alpha: M1P56_00915.
Step 4: Enzyme N6-(dihydrolipoyl)lysine <=> Enzyme N6-(lipoyl)lysine. Reaction R07618 (lpdA), as in step 3 of module M00011.

Further reactions
- Oxaloacetate => Phosphoenolpyruvate. GTP + Oxaloacetate <=> GDP + Phosphoenolpyruvate + CO2 (R00431, EC 4.1.1.32). Catalysed by phosphoenolpyruvate carboxykinase (GTP): M1P56_29445.
- Oxaloacetate => Phosphoenolpyruvate. ITP + Oxaloacetate <=> IDP + Phosphoenolpyruvate + CO2 (R00726, EC 4.1.1.32). Catalysed by phosphoenolpyruvate carboxykinase (GTP): M1P56_29445.

Modules complete in this genome
- Citrate cycle, first carbon oxidation, oxaloacetate => 2-oxoglutarate (M00010)
- Citrate cycle, second carbon oxidation, 2-oxoglutarate => oxaloacetate (M00011)
- Gluconeogenesis, oxaloacetate => fructose-6P (M00003)
- Pyruvate oxidation, pyruvate => acetyl-CoA (M00307)
